Methionine Metabolism in an organism or community that the file does not name
Subsystem of lane122s000601_bin.5.o (franciscozorrilla/soil_auxo), a genome-scale metabolic model of an organism or community that the file does not name. It holds 14 reactions and 7 genes.
The model file names no subsystems; reactions are grouped by the subsystem or pathway that their identifiers have in BiGG, VMH, KEGG or MetaCyc, so a group may be only a fragment of its pathway.

1. Homoserine O trans acetylase, EC 2.3.1.31
   Acetyl-CoA + L-Homoserine => O Acetyl L homoserine + CoA  (cytosol)
   Genes: k141_663826_flag_1_multi_5_7908_len_10599_10

2. Metb1 (rev), EC 2.5.1.48
   O Acetyl L homoserine + L-Cysteine <=> Acetate + L-Cystathionine + H+  (cytosol)
   Genes: k141_55145_flag_0_multi_7_3696_len_23536_11

3. Cystathionine b-lyase, EC 4.4.1.8
   L-Cystathionine + H2O => L-Homocysteine + Ammonium + Pyruvate  (cytosol)

4. Adenosylhomocysteinase, EC 3.3.1.1
   S-Adenosyl-L-homocysteine + H2O <=> Adenosine + L-Homocysteine  (cytosol)
   Genes: k141_134085_flag_0_multi_8_4627_len_26875_8

5. Cystathionine beta synthase, EC 4.2.1.22
   L-Homocysteine + L-Serine => L-Cystathionine + H2O  (cytosol)
   Genes: k141_178063_flag_0_multi_6_9807_len_3875_1

6. O-succinylhomoserine lyase (H2S), EC 2.5.1.-, 2.5.1.48
   Hydrogen sulfide + O-Succinyl-L-homoserine <=> H+ + L-Homocysteine + Succinate  (cytosol)
   Genes: k141_55145_flag_0_multi_7_3696_len_23536_11

7. O-succinylhomoserine lyase (L-cysteine), EC 2.5.1.48
   L-Cysteine + O-Succinyl-L-homoserine => L-Cystathionine + H+ + Succinate  (cytosol)
   Genes: k141_138105_flag_0_multi_7_2119_len_44600_15 or k141_55145_flag_0_multi_7_3696_len_23536_11

8. O succinylhomoserine lyase  elimination   reversible, EC 2.5.1.48, 4.2.99.9
   H2O + O-Succinyl-L-homoserine => 2-Oxobutanoate + H+ + Ammonium + Succinate  (cytosol)
   Genes: k141_55145_flag_0_multi_7_3696_len_23536_11

9. Cytosine 5 methyltransferase, EC 2.1.1.37
   S-Adenosyl-L-methionine + Cytosine <=> 5-Methylcytosine + S-Adenosyl-L-homocysteine + H+  (cytosol)

10. Methionine adenosyltransferase, EC 2.5.1.6
   ATP + H2O + L-Methionine => S-Adenosyl-L-methionine + Phosphate + Diphosphate  (cytosol)

11. Methionine oxidation (spontaneous)
   Hydrogen peroxide + L-Methionine => H2O + L-Methionine Sulfoxide  (cytosol)
   Genes: none (spontaneous)

12. L-methionine-S-oxide reductase, EC 1.8.4.13, 1.8.4.14
   L-Methionine Sulfoxide + Reduced thioredoxin => H2O + L-Methionine + Oxidized thioredoxin  (cytosol)
   Genes: k141_208049_flag_0_multi_7_0000_len_45837_41 or k141_629696_flag_0_multi_10_0000_len_78965_11

13. Methionine oxidation 2 (spontaneous)
   Hydrogen peroxide + L-Methionine => H2O + L-methionine-R-sulfoxide  (cytosol)
   Genes: none (spontaneous)

14. L-methionine-R-sulfoxide reductase, EC 1.8.4.14
   L-methionine-R-sulfoxide + Reduced thioredoxin => H2O + L-Methionine + Oxidized thioredoxin  (cytosol)
   Genes: k141_208049_flag_0_multi_7_0000_len_45837_41 or k141_629696_flag_0_multi_10_0000_len_78965_11